Lipopolysaccharide biosynthesis in Bdellovibrio bacteriovorus SSB218315
Subsystem of AGORA2 Bdellovibrio bacteriovorus SSB218315, a genome-scale metabolic model of Bdellovibrio bacteriovorus SSB218315, version 2.01. It holds 31 reactions and 14 genes.

1. 3-deoxy-D-manno-octulosonic-acid 8-phosphate synthease, reversible (KDOPSr), EC 2.5.1.55
   D-Arabinose 5-phosphate + H2O + Phosphoenolpyruvate <-> 3-Deoxy-D-manno-octulosonate 8-phosphate + phosphate  (cytosol)
   Genes: B9G79_RS07900

2. 3-deoxy-manno-octulosonate-8-phosphatase (KDOPP), EC 3.1.3.45
   H2O + 3-Deoxy-D-manno-octulosonate 8-phosphate -> 3-Deoxy-D-manno-2-octulosonate + phosphate  (cytosol)
   Genes: B9G79_RS14365

3. 3-deoxy-manno-octulosonate cytidylyltransferase (KDOCT2), EC 2.7.7.38
   CTP + 3-Deoxy-D-manno-2-octulosonate -> CMP-3-deoxy-D-manno-octulosonate + Diphosphate  (cytosol)
   Genes: B9G79_RS14475

4. 3-deoxy-D-manno-octulosonic acid transferase (CDOSKT), EC 2.4.99.13
   CMP-3-deoxy-D-manno-octulosonate + KDO-lipid IV(A) <-> CMP + H+ + KDO(2)-lipid IV(A)  (cytosol)

5. Endotoxin Synthesis (lauroyl transferase) (EDTXS1), EC 2.3.1.-
   Dodecanoyl-ACP (n-C12:0ACP) + KDO(2)-lipid IV(A) -> acyl carrier protein + KDO(2)-lipid IV(A) with laurate  (cytosol)
   Genes: B9G79_RS11340

6. Endotoxin Synthesis (myristoyl transferase) (EDTXS2), EC 2.3.1.-
   KDO(2)-lipid IV(A) with laurate + Myristoyl-ACP (n-C14:0ACP) -> acyl carrier protein + KDO(2)-lipid (A)  (cytosol)

7. heptosyltransferase I (LPS core synthesis) (HEPT1), EC 2.4.1.-
   ADP-L-glycero-D-manno-heptose + KDO(2)-lipid (A) -> ADP + H+ + heptosyl-kdo2-lipidA  (cytosol)

8. heptosyltransferase II (LPS core synthesis) (HEPT2), EC 2.4.1.-
   ADP-L-glycero-D-manno-heptose + heptosyl-kdo2-lipidA -> ADP + H+ + heptosyl-heptosyl-kdo2-lipidA  (cytosol)
   Genes: B9G79_RS07385 or B9G79_RS11320 or B9G79_RS14995

9. LPS heptose kinase I (LPS core synthesis) (HEPK1), EC 2.7.1.166
   ATP + heptosyl-heptosyl-kdo2-lipidA -> ADP + H+ + phospho-heptosyl-heptosyl-kdo2-lipidA  (cytosol)

10. heptosyltransferase III (LPS core synthesis) (HEPT3), EC 2.4.1.-
   ADP-L-glycero-D-manno-heptose + phospho-heptosyl-heptosyl-kdo2-lipidA -> ADP + H+ + heptosyl-phospho-heptosyl-heptosyl-kdo2-lipidA  (cytosol)

11. LPS heptose kinase II (LPS core synthesis) (HEPK2), EC 2.7.1.167
   ATP + heptosyl-phospho-heptosyl-heptosyl-kdo2-lipidA -> ADP + H+ + phospho-heptosyl-phospho-heptosyl-heptosyl-kdo2-lipidA  (cytosol)

12. 3-deoxy-D-manno-octulosonic acid transferase III (LPS core biosynthesis) (MOAT3C), EC 2.4.99.12
   CMP-3-deoxy-D-manno-octulosonate + phospho-heptosyl-phospho-heptosyl-heptosyl-kdo2-lipidA -> CMP + H+ + kdo-phospho-heptosyl-phospho-heptosyl-heptosyl-kdo2-lipidA  (cytosol)

13. rhamnosyltransferase I (LPS core biosynthesis) (RHAT1), EC 2.4.1.-
   dTDP-L-rhamnose + kdo-phospho-heptosyl-phospho-heptosyl-heptosyl-kdo2-lipidA -> dTDP + H+ + inner core oligosaccharide lipid A (E coli)  (cytosol)

14. glucosyltransferase I (LPS core synthesis) (GLCTR1), EC 2.4.1.-
   inner core oligosaccharide lipid A (E coli) + UDPglucose -> glucosyl-inner core oligosaccharide lipid A + H+ + UDP  (cytosol)

15. galactosyltransferase I (LPS core synthesis) (GALT1), EC 2.4.1.-
   glucosyl-inner core oligosaccharide lipid A + UDPglucose -> galactosyl-glucosyl-inner core oligosaccharide lipid A + H+ + UDP  (cytosol)

16. glucosyltransferase II (LPS core synthesis) (GLCTR2), EC 2.4.1.-
   galactosyl-glucosyl-inner core oligosaccharide lipid A + UDPglucose -> glucosyl-galactosyl-glucosyl-inner core oligosaccharide lipid A + H+ + UDP  (cytosol)

17. glucosyltransferase III (LPS core synthesis) (GLCTR3), EC 2.4.1.-
   glucosyl-galactosyl-glucosyl-inner core oligosaccharide lipid A + UDPglucose -> glucosyl-glucosyl-galactosyl-glucosyl-inner core oligosaccharide lipid A + H+ + UDP  (cytosol)

18. heptosyltransferase IV (LPS core synthesis) (HEPT4), EC 2.4.1.56
   ADP-L-glycero-D-manno-heptose + glucosyl-glucosyl-galactosyl-glucosyl-inner core oligosaccharide lipid A -> ADP + core oligosaccharide lipid A + H+  (cytosol)

19. 3-deoxy-D-manno-octulosonic acid transferase (MOAT), EC 2.4.99.12
   CMP-3-deoxy-D-manno-octulosonate + 2,3,23-Tetrakis(beta-hydroxymyristoyl)-D-glucosaminyl-1,6-beta-D-glucosamine 1,4-bisphosphate -> CMP + H+ + KDO-lipid IV(A)  (cytosol)

20. 3-Deoxy-D-manno-octulosonate synthase (KDOS), EC 4.1.2.23
   D-Arabinose + Pyruvate -> 3-Deoxy-D-manno-2-octulosonate  (cytosol)

21. sedoheptulose 7-phosphate isomerase (reversible) (S7PIr), EC 5.3.1.-
   Sedoheptulose 7-phosphate <-> D-Glycero-D-manno-heptose 7-phosphate  (cytosol)

22. D-glycero-D-manno-heptose 7-phosphate kinase (GMHEPK), EC 2.7.1.167, 2.7.7.70
   ATP + D-Glycero-D-manno-heptose 7-phosphate -> ADP + D-Glycero-D-manno-heptose 1,7-bisphosphate + H+  (cytosol)

23. D-glycero-D-manno-heptose 1,7-bisphosphate phosphatase (GMHEPPA), EC 3.1.3.82, 3.1.3.83
   D-Glycero-D-manno-heptose 1,7-bisphosphate + H2O -> D-Glycero-D-manno-heptose 1-phosphate + phosphate  (cytosol)
   Genes: B9G79_RS04555

24. D-glycero-D-manno-hepose 1-phosphate adenyltransferase (GMHEPAT), EC 2.7.1.167, 2.7.7.70
   ATP + D-Glycero-D-manno-heptose 1-phosphate + H+ -> ADP-D-glycero-D-manno-heptose + Diphosphate  (cytosol)

25. ADP-D-glycero-D-manno-heptose epimerase (AGMHE), EC 5.1.3.20
   ADP-D-glycero-D-manno-heptose -> ADP-L-glycero-D-manno-heptose  (cytosol)
   Genes: B9G79_RS01820

26. dTDP-4-dehydrorhamnose reductase, reversible (TDPDRRr), EC 1.1.1.133
   dTDP-4-dehydro-6-deoxy-L-mannose(2-) + H+ + NADPH <-> dTDP-L-rhamnose + NADP+  (cytosol)

27. UDP-3-O-acetylglucosamine deacetylase (UHGADA), EC 3.5.1.108
   H2O + UDP-3-O-(3-hydroxytetradecanoyl)-N-acetylglucosamine -> Acetate + UDP-3-O-(3-hydroxytetradecanoyl)-D-glucosamine  (cytosol)
   Genes: B9G79_RS06845

28. UDP-3-O-(3-hydroxymyristoyl)glucosamine acyltransferase (U23GAAT), EC 2.3.1.191
   (R)-3-Hydroxytetradecanoyl-[acyl-carrier protein] + UDP-3-O-(3-hydroxytetradecanoyl)-D-glucosamine -> acyl carrier protein + H+ + UDP-2,3-bis(3-hydroxytetradecanoyl)glucosamine  (cytosol)
   Genes: B9G79_RS13800

29. Lipid A disaccaride synthase (LPADSS), EC 2.4.1.182
   2,3-Bis(3-hydroxytetradecanoyl)-beta-D-glucosaminyl 1-phosphate + UDP-2,3-bis(3-hydroxytetradecanoyl)glucosamine -> H+ + Lipid A Disaccharide + UDP  (cytosol)
   Genes: B9G79_RS11350

30. Tetraacyldisaccharide 4kinase (TDSK), EC 2.7.1.130
   ATP + Lipid A Disaccharide -> ADP + H+ + 2,3,23-Tetrakis(beta-hydroxymyristoyl)-D-glucosaminyl-1,6-beta-D-glucosamine 1,4-bisphosphate  (cytosol)
   Genes: B9G79_RS11345

31. UDP-sugar hydrolase (USHD), EC 3.6.1.45
   H2O + UDP-2,3-bis(3-hydroxytetradecanoyl)glucosamine -> 2 H+ + 2,3-Bis(3-hydroxytetradecanoyl)-beta-D-glucosaminyl 1-phosphate + UMP  (cytosol)
   Genes: B9G79_RS03410